# Metabolic pathways - Sinomonas atrocyanea (part 1 of 8)
KEGG pathway satk01100
Organism: Sinomonas atrocyanea (Prokaryotes > Bacteria > Actinomycetota > Sinomonas)
The steps and any description are KEGG's general ones. This genome's genes are matched to them by orthology.
Class: Pathway map

[Citrate cycle (TCA cycle, Krebs cycle) (module M00009, complete in this genome)]
Step 1: Acetyl-CoA + Oxaloacetate <=> Citrate. Citrate + CoA <=> Acetyl-CoA + H2O + Oxaloacetate (R00351, EC 2.3.3.1, 2.3.3.5). Catalysed by citrate synthase: SA2016_2733; 2-methylcitrate synthase: SA2016_1755.
Step 2: Citrate <=> Isocitrate. Citrate <=> cis-Aconitate + H2O (R01325, EC 4.2.1.3). Catalysed by aconitate hydratase A / 2-methylisocitrate dehydratase: SA2016_1878. Then: Isocitrate <=> cis-Aconitate + H2O (R01900, EC 4.2.1.3). Catalysed by aconitate hydratase A / 2-methylisocitrate dehydratase: SA2016_1878. Alternatively: Citrate <=> Isocitrate (R01324, EC 4.2.1.3). Catalysed by aconitate hydratase A / 2-methylisocitrate dehydratase: SA2016_1878.
Step 3: Isocitrate <=> 2-Oxoglutarate. Isocitrate + NADP+ <=> Oxalosuccinate + NADPH + H+ (R01899, EC 1.1.1.42). Catalysed by isocitrate dehydrogenase: SA2016_1353. Then: Oxalosuccinate <=> 2-Oxoglutarate + CO2 (R00268, EC 1.1.1.42). Catalysed by isocitrate dehydrogenase: SA2016_1353. Alternatively: Isocitrate + NADP+ <=> 2-Oxoglutarate + CO2 + NADPH + H+ (R00267, EC 1.1.1.42). Catalysed by isocitrate dehydrogenase: SA2016_1353.
Step 4: 2-Oxoglutarate + Enzyme N6-(lipoyl)lysine => [Dihydrolipoyllysine-residue succinyltransferase] S-succinyldihydrolipoyllysine. 2-Oxoglutarate + Thiamin diphosphate <=> 3-Carboxy-1-hydroxypropyl-ThPP + CO2 (R00621, EC 1.2.4.2). Catalysed by multifunctional 2-oxoglutarate metabolism enzyme: SA2016_2567. Then: 3-Carboxy-1-hydroxypropyl-ThPP + Enzyme N6-(lipoyl)lysine <=> [Dihydrolipoyllysine-residue succinyltransferase] S-succinyldihydrolipoyllysine + Thiamin diphosphate (R03316, EC 1.2.4.2). Catalysed by multifunctional 2-oxoglutarate metabolism enzyme: SA2016_2567. Alternatively: 2-Oxoglutarate + Enzyme N6-(lipoyl)lysine <=> [Dihydrolipoyllysine-residue succinyltransferase] S-succinyldihydrolipoyllysine + CO2 (R01700, EC 1.2.4.2). Catalysed by multifunctional 2-oxoglutarate metabolism enzyme: SA2016_2567.
Step 5: [Dihydrolipoyllysine-residue succinyltransferase] S-succinyldihydrolipoyllysine => Succinyl-CoA + Enzyme N6-(dihydrolipoyl)lysine. Succinyl-CoA + Enzyme N6-(dihydrolipoyl)lysine <=> CoA + [Dihydrolipoyllysine-residue succinyltransferase] S-succinyldihydrolipoyllysine (R02570, EC 2.3.1.61). Catalysed by multifunctional 2-oxoglutarate metabolism enzyme: SA2016_2567.
Step 6: Enzyme N6-(dihydrolipoyl)lysine <=> Enzyme N6-(lipoyl)lysine. Enzyme N6-(dihydrolipoyl)lysine + NAD+ <=> Enzyme N6-(lipoyl)lysine + NADH + H+ (R07618, EC 1.8.1.4). Catalysed by dihydrolipoyl dehydrogenase: SA2016_1846.
Step 7: Succinyl-CoA <=> Succinate. ATP + Succinate + CoA <=> ADP + Orthophosphate + Succinyl-CoA (R00405, EC 6.2.1.5). Catalysed by succinyl-CoA synthetase alpha subunit: SA2016_1112; succinyl-CoA synthetase beta subunit: SA2016_1111.
Step 8: Succinate <=> Fumarate. Quinone + Succinate <=> Hydroquinone + Fumarate (R02164, EC 1.3.5.1). Catalysed by succinate dehydrogenase flavoprotein subunit: SA2016_1381; succinate dehydrogenase iron-sulfur subunit: SA2016_1380; succinate dehydrogenase cytochrome b subunit: SA2016_1383; succinate dehydrogenase membrane anchor subunit: SA2016_1382.
Step 9: Fumarate <=> (S)-Malate. (S)-Malate <=> Fumarate + H2O (R01082, EC 4.2.1.2). Catalysed by fumarate hydratase, class II: SA2016_1432.
Step 10: (S)-Malate <=> Oxaloacetate. (S)-Malate + NAD+ <=> Oxaloacetate + NADH + H+ (R00342, EC 1.1.1.37). Catalysed by malate dehydrogenase: SA2016_2780. Alternatively: (S)-Malate + Quinone <=> Oxaloacetate + Hydroquinone (R00361, EC 1.1.5.4). Catalysed by malate dehydrogenase (quinone): SA2016_2452.

[Pentose phosphate pathway (Pentose phosphate cycle) (module M00004, complete in this genome)]
Step 1: beta-D-Glucose 6-phosphate <=> D-Glucono-1,5-lactone 6-phosphate. beta-D-Glucose 6-phosphate + NADP+ <=> D-Glucono-1,5-lactone 6-phosphate + NADPH + H+ (R02736, EC 1.1.1.363, 1.1.1.49). Catalysed by glucose-6-phosphate 1-dehydrogenase: SA2016_1967, SA2016_2397, SA2016_3844. Alternatively: beta-D-Glucose 6-phosphate + NAD+ <=> D-Glucono-1,5-lactone 6-phosphate + NADH + H+ (R10907, EC 1.1.1.363). Catalysed by glucose-6-phosphate 1-dehydrogenase: SA2016_1967, SA2016_2397, SA2016_3844.
Step 2: D-Glucono-1,5-lactone 6-phosphate <=> 6-Phospho-D-gluconate. D-Glucono-1,5-lactone 6-phosphate + H2O <=> 6-Phospho-D-gluconate (R02035, EC 3.1.1.31). Catalysed by 6-phosphogluconolactonase: SA2016_1965; 6-phosphogluconolactonase: SA2016_0054, SA2016_3205.
Step 3: 6-Phospho-D-gluconate <=> D-Ribulose 5-phosphate. 6-Phospho-D-gluconate + NADP+ <=> D-Ribulose 5-phosphate + CO2 + NADPH + H+ (R01528, EC 1.1.1.44). Catalysed by 6-phosphogluconate dehydrogenase: SA2016_0003, SA2016_2369, SA2016_3849. Alternatively: 6-Phospho-D-gluconate + NAD+ <=> D-Ribulose 5-phosphate + CO2 + NADH + H+ (R10221, EC 1.1.1.343). Catalysed by 6-phosphogluconate dehydrogenase: SA2016_0003, SA2016_2369, SA2016_3849.
Step 4: D-Ribulose 5-phosphate <=> D-Xylulose 5-phosphate (R01529, EC 5.1.3.1). Catalysed by ribulose-phosphate 3-epimerase: SA2016_1909, SA2016_3854.
Step 5: From the product of step 3: D-Ribulose 5-phosphate <=> D-Ribose 5-phosphate. D-Ribose 5-phosphate <=> D-Ribulose 5-phosphate (R01056, EC 5.3.1.6). Catalysed by ribose 5-phosphate isomerase B: SA2016_2343, SA2016_3409, SA2016_3486, SA2016_3853.
Step 6: D-Ribose 5-phosphate + D-Xylulose 5-phosphate <=> Sedoheptulose 7-phosphate + D-Glyceraldehyde 3-phosphate. Sedoheptulose 7-phosphate + D-Glyceraldehyde 3-phosphate <=> D-Ribose 5-phosphate + D-Xylulose 5-phosphate (R01641, EC 2.2.1.1). Catalysed by transketolase: SA2016_1970, SA2016_3480, SA2016_3481, SA2016_3851.
Step 7: Sedoheptulose 7-phosphate + D-Glyceraldehyde 3-phosphate <=> D-Erythrose 4-phosphate + D-Fructose 6-phosphate (R08575, EC 2.2.1.2). Catalysed by transaldolase: SA2016_1969, SA2016_3850.
Step 8: D-Erythrose 4-phosphate + D-Xylulose 5-phosphate <=> D-Fructose 6-phosphate + D-Glyceraldehyde 3-phosphate. D-Fructose 6-phosphate + D-Glyceraldehyde 3-phosphate <=> D-Erythrose 4-phosphate + D-Xylulose 5-phosphate (R01067, EC 2.2.1.1). Catalysed by transketolase: SA2016_1970, SA2016_3480, SA2016_3481, SA2016_3851.
Step 9: D-Fructose 6-phosphate <=> alpha-D-Glucose 6-phosphate. alpha-D-Glucose 6-phosphate <=> D-Fructose 6-phosphate (R13199, EC 5.3.1.9). Catalysed by glucose-6-phosphate isomerase: SA2016_1968.
Step 10: alpha-D-Glucose 6-phosphate <=> beta-D-Glucose 6-phosphate (R02739, EC 5.3.1.9). Catalysed by glucose-6-phosphate isomerase: SA2016_1968.

[Valine/isoleucine biosynthesis, pyruvate => valine / 2-oxobutanoate => isoleucine (module M00019, complete in this genome)]
Step 1: Pyruvate <=> (S)-2-Acetolactate. (S)-2-Acetolactate + CO2 <=> 2 Pyruvate (R00226, EC 2.2.1.6). Catalysed by acetolactate synthase I/II/III large subunit: SA2016_0648, SA2016_1173, SA2016_2440; acetolactate synthase I/III small subunit: SA2016_2439.
Step 2: (S)-2-Acetolactate <=> 3-Hydroxy-3-methyl-2-oxobutanoic acid (R05071, EC 1.1.1.86). Catalysed by ketol-acid reductoisomerase: SA2016_2438.
Step 3: 3-Hydroxy-3-methyl-2-oxobutanoic acid => (R)-2,3-Dihydroxy-3-methylbutanoate. (R)-2,3-Dihydroxy-3-methylbutanoate + NADP+ <=> 3-Hydroxy-3-methyl-2-oxobutanoic acid + NADPH + H+ (R04440, EC 1.1.1.86). Catalysed by ketol-acid reductoisomerase: SA2016_2438.
* Alternative to steps 2-3: (S)-2-Acetolactate => (R)-2,3-Dihydroxy-3-methylbutanoate. (R)-2,3-Dihydroxy-3-methylbutanoate + NADP+ <=> (S)-2-Acetolactate + NADPH + H+ (R04439, EC 1.1.1.86). Catalysed by ketol-acid reductoisomerase: SA2016_2438.
Step 4: (R)-2,3-Dihydroxy-3-methylbutanoate <=> 3-Methyl-2-oxobutanoic acid. (R)-2,3-Dihydroxy-3-methylbutanoate <=> 3-Methyl-2-oxobutanoic acid + H2O (R04441, EC 4.2.1.9). Catalysed by dihydroxy-acid dehydratase: SA2016_2442, SA2016_3870.
Step 5: 3-Methyl-2-oxobutanoic acid <=> L-Valine. L-Valine + 2-Oxoglutarate <=> 3-Methyl-2-oxobutanoic acid + L-Glutamate (R01214, EC 2.6.1.42). Catalysed by branched-chain amino acid aminotransferase: SA2016_2431, SA2016_3821.
Step 6: New starting compound: 2-Oxobutanoate <=> (S)-2-Aceto-2-hydroxybutanoate. Pyruvate + 2-Oxobutanoate <=> (S)-2-Aceto-2-hydroxybutanoate + CO2 (R08648, EC 2.2.1.6). Catalysed by acetolactate synthase I/II/III large subunit: SA2016_0648, SA2016_1173, SA2016_2440; acetolactate synthase I/III small subunit: SA2016_2439.
Step 7: (S)-2-Aceto-2-hydroxybutanoate <=> (R)-3-Hydroxy-3-methyl-2-oxopentanoate (R05069, EC 1.1.1.86). Catalysed by ketol-acid reductoisomerase: SA2016_2438.
Step 8: (R)-3-Hydroxy-3-methyl-2-oxopentanoate => (R)-2,3-Dihydroxy-3-methylpentanoate. (R)-2,3-Dihydroxy-3-methylpentanoate + NADP+ <=> (R)-3-Hydroxy-3-methyl-2-oxopentanoate + NADPH + H+ (R05068, EC 1.1.1.86). Catalysed by ketol-acid reductoisomerase: SA2016_2438.
Step 9: (R)-2,3-Dihydroxy-3-methylpentanoate <=> (S)-3-Methyl-2-oxopentanoic acid. (R)-2,3-Dihydroxy-3-methylpentanoate <=> (S)-3-Methyl-2-oxopentanoic acid + H2O (R05070, EC 4.2.1.9). Catalysed by dihydroxy-acid dehydratase: SA2016_2442, SA2016_3870.
Step 10: (S)-3-Methyl-2-oxopentanoic acid <=> L-Isoleucine. L-Isoleucine + 2-Oxoglutarate <=> (S)-3-Methyl-2-oxopentanoic acid + L-Glutamate (R02199, EC 2.6.1.42). Catalysed by branched-chain amino acid aminotransferase: SA2016_2431, SA2016_3821.

[De novo purine biosynthesis, PRPP + glutamine => IMP (module M00048, complete in this genome)]
Step 1: 5-Phospho-alpha-D-ribose 1-diphosphate + L-Glutamine <=> 5-Phosphoribosylamine. 5-Phosphoribosylamine + Diphosphate + L-Glutamate <=> L-Glutamine + 5-Phospho-alpha-D-ribose 1-diphosphate + H2O (R01072, EC 2.4.2.14). Catalysed by amidophosphoribosyltransferase: SA2016_3348.
Step 2: 5-Phosphoribosylamine <=> 5'-Phosphoribosylglycinamide. ATP + 5-Phosphoribosylamine + Glycine <=> ADP + Orthophosphate + 5'-Phosphoribosylglycinamide (R04144, EC 6.3.4.13). Catalysed by phosphoribosylamine---glycine ligase: SA2016_3324.
Step 3: 5'-Phosphoribosylglycinamide <=> 5'-Phosphoribosyl-N-formylglycinamide. 10-Formyltetrahydrofolate + 5'-Phosphoribosylglycinamide <=> Tetrahydrofolate + 5'-Phosphoribosyl-N-formylglycinamide (R04325, EC 2.1.2.2). Catalysed by phosphoribosylglycinamide formyltransferase 1: SA2016_1346.
Step 4: 5'-Phosphoribosyl-N-formylglycinamide <=> 2-(Formamido)-N1-(5'-phosphoribosyl)acetamidine. ATP + 5'-Phosphoribosyl-N-formylglycinamide + L-Glutamine + H2O <=> ADP + Orthophosphate + 2-(Formamido)-N1-(5'-phosphoribosyl)acetamidine + L-Glutamate (R04463, EC 6.3.5.3). Catalysed by phosphoribosylformylglycinamidine synthase subunit PurS: SA2016_0512; phosphoribosylformylglycinamidine synthase subunit PurQ / glutaminase: SA2016_0511; phosphoribosylformylglycinamidine synthase subunit PurL: SA2016_0510.
Step 5: 2-(Formamido)-N1-(5'-phosphoribosyl)acetamidine <=> Aminoimidazole ribotide. ATP + 2-(Formamido)-N1-(5'-phosphoribosyl)acetamidine <=> ADP + Orthophosphate + Aminoimidazole ribotide (R04208, EC 6.3.3.1). Catalysed by phosphoribosylformylglycinamidine cyclo-ligase: SA2016_3349.
Step 6: Aminoimidazole ribotide <=> 5-Carboxyamino-1-(5-phospho-D-ribosyl)imidazole. ATP + Aminoimidazole ribotide + HCO3- <=> ADP + Orthophosphate + 5-Carboxyamino-1-(5-phospho-D-ribosyl)imidazole (R07404, EC 6.3.4.18). Catalysed by 5-(carboxyamino)imidazole ribonucleotide synthase: SA2016_1440.
Step 7: 5-Carboxyamino-1-(5-phospho-D-ribosyl)imidazole <=> 1-(5-Phospho-D-ribosyl)-5-amino-4-imidazolecarboxylate (R07405, EC 5.4.99.18). Catalysed by 5-(carboxyamino)imidazole ribonucleotide mutase: SA2016_1439.
Step 8: 1-(5-Phospho-D-ribosyl)-5-amino-4-imidazolecarboxylate <=> 1-(5'-Phosphoribosyl)-5-amino-4-(N-succinocarboxamide)-imidazole. ATP + 1-(5-Phospho-D-ribosyl)-5-amino-4-imidazolecarboxylate + L-Aspartate <=> ADP + Orthophosphate + 1-(5'-Phosphoribosyl)-5-amino-4-(N-succinocarboxamide)-imidazole (R04591, EC 6.3.2.6). Catalysed by phosphoribosylaminoimidazole-succinocarboxamide synthase: SA2016_3323.
Step 9: 1-(5'-Phosphoribosyl)-5-amino-4-(N-succinocarboxamide)-imidazole <=> 1-(5'-Phosphoribosyl)-5-amino-4-imidazolecarboxamide. 1-(5'-Phosphoribosyl)-5-amino-4-(N-succinocarboxamide)-imidazole <=> Fumarate + 1-(5'-Phosphoribosyl)-5-amino-4-imidazolecarboxamide (R04559, EC 4.3.2.2). Catalysed by adenylosuccinate lyase: SA2016_3723.
Step 10: 1-(5'-Phosphoribosyl)-5-amino-4-imidazolecarboxamide <=> 1-(5'-Phosphoribosyl)-5-formamido-4-imidazolecarboxamide. 10-Formyltetrahydrofolate + 1-(5'-Phosphoribosyl)-5-amino-4-imidazolecarboxamide <=> Tetrahydrofolate + 1-(5'-Phosphoribosyl)-5-formamido-4-imidazolecarboxamide (R04560, EC 2.1.2.3). Catalysed by phosphoribosylaminoimidazolecarboxamide formyltransferase / IMP cyclohydrolase: SA2016_1351.
Step 11: 1-(5'-Phosphoribosyl)-5-formamido-4-imidazolecarboxamide <=> IMP. IMP + H2O <=> 1-(5'-Phosphoribosyl)-5-formamido-4-imidazolecarboxamide (R01127, EC 3.5.4.10). Catalysed by phosphoribosylaminoimidazolecarboxamide formyltransferase / IMP cyclohydrolase: SA2016_1351.

[Glycolysis (Embden-Meyerhof pathway), glucose => pyruvate (module M00001, complete in this genome)]
Step 1: alpha-D-Glucose <=> alpha-D-Glucose 6-phosphate. ATP + alpha-D-Glucose <=> ADP + alpha-D-Glucose 6-phosphate (R01786, EC 2.7.1.2). Catalysed by glucokinase: SA2016_1791. Alternatively: Polyphosphate + alpha-D-Glucose <=> Polyphosphate + alpha-D-Glucose 6-phosphate (R02189, EC 2.7.1.63). Catalysed by polyphosphate glucokinase: SA2016_1828.
Step 2: alpha-D-Glucose 6-phosphate <=> D-Fructose 6-phosphate. Reaction R13199 (SA2016_1968), as in step 9 of module M00004.
Step 3: D-Fructose 6-phosphate <=> D-Fructose 1,6-bisphosphate. ATP + D-Fructose 6-phosphate <=> ADP + D-Fructose 1,6-bisphosphate (R00756, EC 2.7.1.11). Catalysed by 6-phosphofructokinase 2: SA2016_2912; ATP-dependent phosphofructokinase / diphosphate-dependent phosphofructokinase: SA2016_3056, SA2016_3848.
Step 4: D-Fructose 1,6-bisphosphate <=> Glycerone phosphate + D-Glyceraldehyde 3-phosphate (R01068, EC 4.1.2.13). Catalysed by fructose-bisphosphate aldolase, class II: SA2016_0143, SA2016_0455.
Step 5: Glycerone phosphate <=> D-Glyceraldehyde 3-phosphate. D-Glyceraldehyde 3-phosphate <=> Glycerone phosphate (R01015, EC 5.3.1.1). Catalysed by triosephosphate isomerase (TIM): SA2016_1963.
Step 6: D-Glyceraldehyde 3-phosphate <=> 3-Phospho-D-glyceroyl phosphate. D-Glyceraldehyde 3-phosphate + Orthophosphate + NAD+ <=> 3-Phospho-D-glyceroyl phosphate + NADH + H+ (R01061, EC 1.2.1.12). Catalysed by glyceraldehyde 3-phosphate dehydrogenase (phosphorylating): SA2016_1961, SA2016_2361, SA2016_3838.
Step 7: 3-Phospho-D-glyceroyl phosphate <=> 3-Phospho-D-glycerate. ATP + 3-Phospho-D-glycerate <=> ADP + 3-Phospho-D-glyceroyl phosphate (R01512, EC 2.7.2.3). Catalysed by phosphoglycerate kinase: SA2016_1962.
Step 8: 3-Phospho-D-glycerate <=> 2-Phospho-D-glycerate. 2-Phospho-D-glycerate <=> 3-Phospho-D-glycerate (R01518, EC 5.4.2.11). Catalysed by 2,3-bisphosphoglycerate-dependent phosphoglycerate mutase: SA2016_0773.
Step 9: 2-Phospho-D-glycerate <=> Phosphoenolpyruvate. 2-Phospho-D-glycerate <=> Phosphoenolpyruvate + H2O (R00658, EC 4.2.1.11). Catalysed by enolase 1/2/3: SA2016_1395.
Step 10: Phosphoenolpyruvate <=> Pyruvate. ATP + Pyruvate <=> ADP + Phosphoenolpyruvate (R00200, EC 2.7.1.40). Catalysed by pyruvate kinase: SA2016_1930.

[Histidine biosynthesis, PRPP => histidine (module M00026, complete in this genome)]
Step 1: 5-Phospho-alpha-D-ribose 1-diphosphate <=> 1-(5-Phospho-D-ribosyl)-ATP. 1-(5-Phospho-D-ribosyl)-ATP + Diphosphate <=> ATP + 5-Phospho-alpha-D-ribose 1-diphosphate (R01071, EC 2.4.2.17). Catalysed by ATP phosphoribosyltransferase: SA2016_1917.
Step 2: 1-(5-Phospho-D-ribosyl)-ATP <=> Phosphoribosyl-AMP. 1-(5-Phospho-D-ribosyl)-ATP + H2O <=> Phosphoribosyl-AMP + Diphosphate (R04035, EC 3.6.1.31). Catalysed by phosphoribosyl-ATP pyrophosphohydrolase: SA2016_1916.
Step 3: Phosphoribosyl-AMP <=> 5-(5-Phospho-D-ribosylaminoformimino)-1-(5-phosphoribosyl)-imidazole-4-carboxamide. Phosphoribosyl-AMP + H2O <=> 5-(5-Phospho-D-ribosylaminoformimino)-1-(5-phosphoribosyl)-imidazole-4-carboxamide (R04037, EC 3.5.4.19). Catalysed by phosphoribosyl-AMP cyclohydrolase: SA2016_1921.
Step 4: 5-(5-Phospho-D-ribosylaminoformimino)-1-(5-phosphoribosyl)-imidazole-4-carboxamide <=> N-(5'-Phospho-D-1'-ribulosylformimino)-5-amino-1-(5''-phospho-D-ribosyl)-4-imidazolecarboxamide (R04640, EC 5.3.1.16). Catalysed by phosphoribosyl isomerase A: SA2016_1703.
Step 5: N-(5'-Phospho-D-1'-ribulosylformimino)-5-amino-1-(5''-phospho-D-ribosyl)-4-imidazolecarboxamide <=> D-erythro-1-(Imidazol-4-yl)glycerol 3-phosphate. N-(5'-Phospho-D-1'-ribulosylformimino)-5-amino-1-(5''-phospho-D-ribosyl)-4-imidazolecarboxamide + L-Glutamine <=> D-erythro-1-(Imidazol-4-yl)glycerol 3-phosphate + 1-(5'-Phosphoribosyl)-5-amino-4-imidazolecarboxamide + L-Glutamate (R04558, EC 4.3.2.10). Catalysed by imidazole glycerol-phosphate synthase subunit HisF: SA2016_1918; imidazole glycerol-phosphate synthase subunit HisH: SA2016_1701.
Step 6: D-erythro-1-(Imidazol-4-yl)glycerol 3-phosphate <=> 3-(Imidazol-4-yl)-2-oxopropyl phosphate. D-erythro-1-(Imidazol-4-yl)glycerol 3-phosphate <=> 3-(Imidazol-4-yl)-2-oxopropyl phosphate + H2O (R03457, EC 4.2.1.19). Catalysed by imidazoleglycerol-phosphate dehydratase: SA2016_1700.
Step 7: 3-(Imidazol-4-yl)-2-oxopropyl phosphate <=> L-Histidinol phosphate. L-Histidinol phosphate + 2-Oxoglutarate <=> 3-(Imidazol-4-yl)-2-oxopropyl phosphate + L-Glutamate (R03243, EC 2.6.1.9). Catalysed by histidinol-phosphate aminotransferase: SA2016_1699, SA2016_3719.
Step 8: L-Histidinol phosphate <=> L-Histidinol. L-Histidinol phosphate + H2O <=> L-Histidinol + Orthophosphate (R03013, EC 3.1.3.15). Catalysed by histidinol-phosphatase: SA2016_2574.
Step 9: L-Histidinol <=> L-Histidinal. L-Histidinol + NAD+ <=> L-Histidinal + NADH + H+ (R03012, EC 1.1.1.23). Catalysed by histidinol dehydrogenase: SA2016_1826.
Step 10: L-Histidinal <=> L-Histidine. L-Histidinal + H2O + NAD+ <=> L-Histidine + NADH + H+ (R01163, EC 1.1.1.23). Catalysed by histidinol dehydrogenase: SA2016_1826.

[Lysine biosynthesis, succinyl-DAP pathway, aspartate => lysine (module M00016, complete in this genome)]
Step 1: L-Aspartate <=> 4-Phospho-L-aspartate. ATP + L-Aspartate <=> ADP + 4-Phospho-L-aspartate (R00480, EC 2.7.2.4). Catalysed by aspartate kinase: SA2016_0520.
Step 2: 4-Phospho-L-aspartate <=> L-Aspartate 4-semialdehyde. L-Aspartate 4-semialdehyde + Orthophosphate + NADP+ <=> 4-Phospho-L-aspartate + NADPH + H+ (R02291, EC 1.2.1.11). Catalysed by aspartate-semialdehyde dehydrogenase: SA2016_3076.
Step 3: L-Aspartate 4-semialdehyde <=> (2S,4S)-4-Hydroxy-2,3,4,5-tetrahydrodipicolinate. L-Aspartate 4-semialdehyde + Pyruvate <=> (2S,4S)-4-Hydroxy-2,3,4,5-tetrahydrodipicolinate + H2O (R10147, EC 4.3.3.7). Catalysed by 4-hydroxy-tetrahydrodipicolinate synthase: SA2016_1221, SA2016_1306, SA2016_1679.
Step 4: (2S,4S)-4-Hydroxy-2,3,4,5-tetrahydrodipicolinate <=> 2,3,4,5-Tetrahydrodipicolinate. 2,3,4,5-Tetrahydrodipicolinate + NAD+ + H2O <=> (2S,4S)-4-Hydroxy-2,3,4,5-tetrahydrodipicolinate + NADH + H+ (R04198, EC 1.17.1.8). Catalysed by 4-hydroxy-tetrahydrodipicolinate reductase: SA2016_1674. Alternatively: 2,3,4,5-Tetrahydrodipicolinate + NADP+ + H2O <=> (2S,4S)-4-Hydroxy-2,3,4,5-tetrahydrodipicolinate + NADPH + H+ (R04199, EC 1.17.1.8). Catalysed by 4-hydroxy-tetrahydrodipicolinate reductase: SA2016_1674.
Step 5: 2,3,4,5-Tetrahydrodipicolinate <=> N-Succinyl-2-L-amino-6-oxoheptanedioate. Succinyl-CoA + 2,3,4,5-Tetrahydrodipicolinate + H2O <=> CoA + N-Succinyl-2-L-amino-6-oxoheptanedioate (R04365, EC 2.3.1.117). Catalysed by 2,3,4,5-tetrahydropyridine-2,6-dicarboxylate N-succinyltransferase: SA2016_2728.
Step 6: N-Succinyl-2-L-amino-6-oxoheptanedioate <=> N-Succinyl-LL-2,6-diaminoheptanedioate. N-Succinyl-LL-2,6-diaminoheptanedioate + 2-Oxoglutarate <=> N-Succinyl-2-L-amino-6-oxoheptanedioate + L-Glutamate (R04475, EC 2.6.1.17). Catalysed by acetylornithine/N-succinyldiaminopimelate aminotransferase: SA2016_1726; N-succinyldiaminopimelate aminotransferase: SA2016_2410.
Step 7: N-Succinyl-LL-2,6-diaminoheptanedioate <=> LL-2,6-Diaminoheptanedioate. N-Succinyl-LL-2,6-diaminoheptanedioate + H2O <=> Succinate + LL-2,6-Diaminoheptanedioate (R02734, EC 3.5.1.18). Catalysed by succinyl-diaminopimelate desuccinylase: SA2016_2727.
Step 8: LL-2,6-Diaminoheptanedioate <=> meso-2,6-Diaminoheptanedioate (R02735, EC 5.1.1.7). Catalysed by diaminopimelate epimerase: SA2016_1692.
Step 9: meso-2,6-Diaminoheptanedioate <=> L-Lysine. meso-2,6-Diaminoheptanedioate <=> L-Lysine + CO2 (R00451, EC 4.1.1.20). Catalysed by diaminopimelate decarboxylase: SA2016_2551.

[Gluconeogenesis, oxaloacetate => fructose-6P (module M00003, complete in this genome)]
Step 1: Oxaloacetate <=> Phosphoenolpyruvate. GTP + Oxaloacetate <=> GDP + Phosphoenolpyruvate + CO2 (R00431, EC 4.1.1.32). Catalysed by phosphoenolpyruvate carboxykinase (GTP): SA2016_0636. Alternatively: ITP + Oxaloacetate <=> IDP + Phosphoenolpyruvate + CO2 (R00726, EC 4.1.1.32). Catalysed by phosphoenolpyruvate carboxykinase (GTP): SA2016_0636.
Step 2: Phosphoenolpyruvate <=> 2-Phospho-D-glycerate. Reaction R00658 (SA2016_1395), as in step 9 of module M00001.
Step 3: 2-Phospho-D-glycerate <=> 3-Phospho-D-glycerate. Reaction R01518 (SA2016_0773), as in step 8 of module M00001.
Step 4: 3-Phospho-D-glycerate <=> 3-Phospho-D-glyceroyl phosphate. Reaction R01512 (SA2016_1962), as in step 7 of module M00001.
Step 5: 3-Phospho-D-glyceroyl phosphate <=> D-Glyceraldehyde 3-phosphate. Reaction R01061 (SA2016_1961, SA2016_2361, SA2016_3838), as in step 6 of module M00001.
Step 6: D-Glyceraldehyde 3-phosphate <=> Glycerone phosphate. Reaction R01015 (SA2016_1963), as in step 5 of module M00001.
Step 7: Glycerone phosphate + D-Glyceraldehyde 3-phosphate <=> D-Fructose 1,6-bisphosphate. Reaction R01068 (SA2016_0143, SA2016_0455), as in step 4 of module M00001.
Step 8: D-Fructose 1,6-bisphosphate <=> D-Fructose 6-phosphate. D-Fructose 1,6-bisphosphate + H2O <=> D-Fructose 6-phosphate + Orthophosphate (R00762, EC 3.1.3.11). Catalysed by fructose-1,6-bisphosphatase II: SA2016_1435.

[C5 isoprenoid biosynthesis, non-mevalonate pathway (module M00096, complete in this genome)]
Step 1: D-Glyceraldehyde 3-phosphate + Pyruvate <=> 1-Deoxy-D-xylulose 5-phosphate. Pyruvate + D-Glyceraldehyde 3-phosphate <=> 1-Deoxy-D-xylulose 5-phosphate + CO2 (R05636, EC 2.2.1.7). Catalysed by 1-deoxy-D-xylulose-5-phosphate synthase: SA2016_1879.
Step 2: 1-Deoxy-D-xylulose 5-phosphate <=> 2-C-Methyl-D-erythritol 4-phosphate. 2-C-Methyl-D-erythritol 4-phosphate + NADP+ <=> 1-Deoxy-D-xylulose 5-phosphate + NADPH + H+ (R05688, EC 1.1.1.267). Catalysed by 1-deoxy-D-xylulose-5-phosphate reductoisomerase: SA2016_1634.
Step 3: 2-C-Methyl-D-erythritol 4-phosphate <=> 4-(Cytidine 5'-diphospho)-2-C-methyl-D-erythritol. 2-C-Methyl-D-erythritol 4-phosphate + CTP <=> 4-(Cytidine 5'-diphospho)-2-C-methyl-D-erythritol + Diphosphate (R05633, EC 2.7.7.60). Catalysed by 2-C-methyl-D-erythritol 4-phosphate cytidylyltransferase: SA2016_0779.
Step 4: 4-(Cytidine 5'-diphospho)-2-C-methyl-D-erythritol <=> 2-Phospho-4-(cytidine 5'-diphospho)-2-C-methyl-D-erythritol. 4-(Cytidine 5'-diphospho)-2-C-methyl-D-erythritol + ATP <=> 2-Phospho-4-(cytidine 5'-diphospho)-2-C-methyl-D-erythritol + ADP (R05634, EC 2.7.1.148). Catalysed by 4-diphosphocytidyl-2-C-methyl-D-erythritol kinase: SA2016_1463.
Step 5: 2-Phospho-4-(cytidine 5'-diphospho)-2-C-methyl-D-erythritol <=> 2-C-Methyl-D-erythritol 2,4-cyclodiphosphate. 2-Phospho-4-(cytidine 5'-diphospho)-2-C-methyl-D-erythritol <=> 2-C-Methyl-D-erythritol 2,4-cyclodiphosphate + CMP (R05637, EC 4.6.1.12). Catalysed by 2-C-methyl-D-erythritol 2,4-cyclodiphosphate synthase: SA2016_0780.
Step 6: 2-C-Methyl-D-erythritol 2,4-cyclodiphosphate <=> 1-Hydroxy-2-methyl-2-butenyl 4-diphosphate. 2-C-Methyl-D-erythritol 2,4-cyclodiphosphate + 2 Reduced ferredoxin <=> 1-Hydroxy-2-methyl-2-butenyl 4-diphosphate + H2O + 2 Oxidized ferredoxin (R08689, EC 1.17.7.1). Catalysed by (E)-4-hydroxy-3-methylbut-2-enyl-diphosphate synthase: SA2016_1637. Alternatively: 1-Hydroxy-2-methyl-2-butenyl 4-diphosphate + H2O + Oxidized flavodoxin <=> 2-C-Methyl-D-erythritol 2,4-cyclodiphosphate + Reduced flavodoxin (R10859, EC 1.17.7.3). Catalysed by (E)-4-hydroxy-3-methylbut-2-enyl-diphosphate synthase: SA2016_1637.
Step 7: 1-Hydroxy-2-methyl-2-butenyl 4-diphosphate <=> Isopentenyl diphosphate. 1-Hydroxy-2-methyl-2-butenyl 4-diphosphate + 2 Reduced ferredoxin + 2 H+ <=> Isopentenyl diphosphate + 2 Oxidized ferredoxin + H2O (R05884, EC 1.17.7.4). Catalysed by 4-hydroxy-3-methylbut-2-en-1-yl diphosphate reductase: SA2016_2758.
Step 8: Isopentenyl diphosphate <=> Dimethylallyl diphosphate (R01123, EC 5.3.3.2). Catalysed by isopentenyl-diphosphate Delta-isomerase: SA2016_0248.

[Deoxyribonucleotide biosynthesis, ADP/GDP/CDP/UDP => dATP/dGTP/dCTP/dUTP (module M00053, complete in this genome)]
Step 1: ADP <=> dADP. dADP + Thioredoxin disulfide + H2O <=> Thioredoxin + ADP (R02017, EC 1.17.4.1). Catalysed by ribonucleoside-diphosphate reductase alpha chain: SA2016_2290; ribonucleoside-diphosphate reductase beta chain: SA2016_2289.
Step 2: dADP <=> dATP. ATP + dADP <=> ADP + dATP (R01137, EC 2.7.4.6). Catalysed by nucleoside-diphosphate kinase: SA2016_2330.
Step 3: New starting compound: GDP <=> dGDP. dGDP + Thioredoxin disulfide + H2O <=> GDP + Thioredoxin (R02019, EC 1.17.4.1). Catalysed by ribonucleoside-diphosphate reductase alpha chain: SA2016_2290; ribonucleoside-diphosphate reductase beta chain: SA2016_2289.
Step 4: dGDP <=> dGTP. ATP + dGDP <=> ADP + dGTP (R01857, EC 2.7.4.6). Catalysed by nucleoside-diphosphate kinase: SA2016_2330.
Step 5: New starting compound: CDP <=> dCDP. dCDP + Thioredoxin disulfide + H2O <=> Thioredoxin + CDP (R02024, EC 1.17.4.1). Catalysed by ribonucleoside-diphosphate reductase alpha chain: SA2016_2290; ribonucleoside-diphosphate reductase beta chain: SA2016_2289.
Step 6: dCDP <=> dCTP. ATP + dCDP <=> ADP + dCTP (R02326, EC 2.7.4.6). Catalysed by nucleoside-diphosphate kinase: SA2016_2330.
Step 7: New starting compound: UDP <=> dUDP. dUDP + Thioredoxin disulfide + H2O <=> Thioredoxin + UDP (R02018, EC 1.17.4.1). Catalysed by ribonucleoside-diphosphate reductase alpha chain: SA2016_2290; ribonucleoside-diphosphate reductase beta chain: SA2016_2289.
Step 8: dUDP <=> dUTP. ATP + dUDP <=> ADP + dUTP (R02331, EC 2.7.4.6). Catalysed by nucleoside-diphosphate kinase: SA2016_2330.

[Benzoate degradation, benzoate => catechol / methylbenzoate => methylcatechol (module M00551, complete in this genome)]
Step 1: Benzoate <=> (1R,6S)-1,6-Dihydroxycyclohexa-2,4-diene-1-carboxylate. Benzoate + NADH + H+ + Oxygen <=> (1R,6S)-1,6-Dihydroxycyclohexa-2,4-diene-1-carboxylate + NAD+ (R05621, EC 1.14.12.10). Catalysed by benzoate/toluate 1,2-dioxygenase subunit alpha: SA2016_0096; benzoate/toluate 1,2-dioxygenase subunit beta: SA2016_0097; benzoate/toluate 1,2-dioxygenase reductase component: SA2016_0098.
Step 2: (1R,6S)-1,6-Dihydroxycyclohexa-2,4-diene-1-carboxylate <=> Catechol. (1R,6S)-1,6-Dihydroxycyclohexa-2,4-diene-1-carboxylate + NAD+ <=> Catechol + NADH + CO2 + H+ (R00813, EC 1.3.1.25). Catalysed by dihydroxycyclohexadiene carboxylate dehydrogenase: SA2016_0099.
Step 3: New starting compound: Toluate <=> cis-1,2-Dihydroxy-4-methylcyclohexa-3,5-diene-1-carboxylate. Toluate + Oxygen + NADH + H+ <=> cis-1,2-Dihydroxy-4-methylcyclohexa-3,5-diene-1-carboxylate + NAD+ (R05290, EC 1.14.12.-). Catalysed by benzoate/toluate 1,2-dioxygenase subunit alpha: SA2016_0096; benzoate/toluate 1,2-dioxygenase subunit beta: SA2016_0097; benzoate/toluate 1,2-dioxygenase reductase component: SA2016_0098.
Step 4: cis-1,2-Dihydroxy-4-methylcyclohexa-3,5-diene-1-carboxylate <=> 4-Methylcatechol. cis-1,2-Dihydroxy-4-methylcyclohexa-3,5-diene-1-carboxylate + NAD+ <=> 4-Methylcatechol + CO2 + NADH + H+ (R05292, EC 1.3.1.67). Catalysed by dihydroxycyclohexadiene carboxylate dehydrogenase: SA2016_0099.
Step 5: New starting compound: o-Toluate <=> 1,2-Dihydroxy-6-methylcyclohexa-3,5-dienecarboxylate. o-Toluate + Oxygen + NADH + H+ <=> 1,2-Dihydroxy-6-methylcyclohexa-3,5-dienecarboxylate + NAD+ (R05428, EC 1.14.12.-). Catalysed by benzoate/toluate 1,2-dioxygenase subunit alpha: SA2016_0096; benzoate/toluate 1,2-dioxygenase subunit beta: SA2016_0097; benzoate/toluate 1,2-dioxygenase reductase component: SA2016_0098.
Step 6: 1,2-Dihydroxy-6-methylcyclohexa-3,5-dienecarboxylate <=> 2,3-Dihydroxytoluene. 1,2-Dihydroxy-6-methylcyclohexa-3,5-dienecarboxylate + NAD+ <=> 2,3-Dihydroxytoluene + NADH + CO2 + H+ (R05314, EC 1.3.1.68). Catalysed by dihydroxycyclohexadiene carboxylate dehydrogenase: SA2016_0099.
Step 7: New starting compound: m-Methylbenzoate <=> 1,6-Dihydroxy-5-methylcyclohexa-2,4-dienecarboxylate. m-Methylbenzoate + NADH + Oxygen + H+ <=> 1,6-Dihydroxy-5-methylcyclohexa-2,4-dienecarboxylate + NAD+ (R05665, EC 1.14.12.-). Catalysed by benzoate/toluate 1,2-dioxygenase subunit alpha: SA2016_0096; benzoate/toluate 1,2-dioxygenase subunit beta: SA2016_0097; benzoate/toluate 1,2-dioxygenase reductase component: SA2016_0098.
Step 8: 1,6-Dihydroxy-5-methylcyclohexa-2,4-dienecarboxylate <=> 2,3-Dihydroxytoluene. 1,6-Dihydroxy-5-methylcyclohexa-2,4-dienecarboxylate + NAD+ <=> 2,3-Dihydroxytoluene + CO2 + NADH + H+ (R05309, EC 1.3.1.-). Catalysed by dihydroxycyclohexadiene carboxylate dehydrogenase: SA2016_0099.

[Siroheme biosynthesis, glutamyl-tRNA => siroheme (module M00846, complete in this genome)]
Step 1: L-Glutamyl-tRNA(Glu) <=> (S)-4-Amino-5-oxopentanoate. L-Glutamyl-tRNA(Glu) + NADPH + H+ <=> (S)-4-Amino-5-oxopentanoate + tRNA(Glu) + NADP+ (R04109, EC 1.2.1.70). Catalysed by glutamyl-tRNA reductase: SA2016_2692.
